Path2Models BMID000000140826: Tyrosine metabolism
Organism: Halothiobacillus neapolitanus (strain ATCC 23641 / c2)
5 reactions and 7 genes.
The model assigns no subsystems; reactions are grouped by the KEGG pathway of their KEGG reaction, so a group may be only a fragment of its pathway. Arrows are two-way because the pipeline did not curate directions.

- 2 H(+) + NADH(2-) + succinate(2-) ⇌ 4-oxobutanoate + H2O + NAD(+) in the intracellular. Succinate-semialdehyde:NAD+ oxidoreductase (EC 1.2.1.16, 1.2.1.24), encoded by Hneap_2202 or Hneap_2373 or MetaCyc_GIVV_2425_MONOMER. KEGG R00713.
- 2 H(+) + succinate(2-) + NADPH ⇌ 4-oxobutanoate + H2O + NADP(+) in the intracellular. Succinate-semialdehyde:NADP+ oxidoreductase (EC 1.2.1.16, 1.2.1.79), encoded by Hneap_2202 or Hneap_2373 or MetaCyc_GIVV_2425_MONOMER or MetaCyc_GIVV_2424_MONOMER. KEGG R00714.
- 2-oxoglutarate + L-tyrosine zwitterion ⇌ 3-(4-hydroxyphenyl)pyruvate + L-glutamate in the intracellular. L-tyrosine:2-oxoglutarate aminotransferase (EC 2.6.1.1, 2.6.1.5, 2.6.1.57, 2.6.1.9), encoded by Hneap_0353 or Hneap_0768 or Hneap_1335. KEGG R00734.
- H(+) + H2O + dioxygen + L-tyrosine zwitterion ⇌ H(+) + NH4(+) + 3-(4-hydroxyphenyl)pyruvate + hydrogen peroxide in the intracellular. L-Tyrosine:oxygen oxidoreductase (deaminating) (EC 1.4.3.2), encoded by Hneap_0353 or Hneap_0768 or Hneap_1335. KEGG R00729.
- pyruvate + L-tyrosine zwitterion ⇌ 3-(4-hydroxyphenyl)pyruvate + L-alanine zwitterion in the intracellular. L-tyrosine:pyruvate aminotransferase (EC 2.6.1.58), encoded by Hneap_0353 or Hneap_0768 or Hneap_1335. KEGG R09254.